519441.6 (emmamglass/PATHGENN): Glycolysis / Gluconeogenesis
Organism: Streptobacillus moniliformis DSM 12112
30 reactions and 37 genes.
The model file names no subsystems; reactions are grouped by the subsystem or pathway that their identifiers have in BiGG, VMH, KEGG or MetaCyc, so a group may be only a fragment of its pathway.
Identifiers like sacs:SUSAZ_09995 are KEGG genes, often of other species, which seem to stand in for this genome's matching genes.

- D-Glucose <=> beta-D-Glucose in the cytosol. Aldose 1-epimerase (EC 5.1.3.3), encoded by sacs:SUSAZ_09995 or smf:Smon_0321.
- ATP + beta-D-Glucose <=> ADP + H+ + beta-D-Glucose 6-phosphate in the cytosol. Glucokinase (EC 2.7.1.1, 2.7.1.2), encoded by fmo:C4N19_01680 or smf:Smon_0037 or myl:C3E77_01360 or smf:Smon_0799 or psyo:PB01_10045 or miu:ABE85_02535 or jag:GJA_2998.
- Salicin-6P + H2O <=> Saligenin + beta-D-Glucose 6-phosphate in the cytosol. Salicin 6-phosphate glucohydrolase (EC 3.2.1.86), encoded by smf:Smon_1352 or smf:Smon_0202.
- Arbutin-6P + H2O <=> Quinol + beta-D-Glucose 6-phosphate in the cytosol. Arbutin 6-phosphate glucohydrolase (EC 3.2.1.86), encoded by smf:Smon_1352 or smf:Smon_0202.
- D-glucose-6-phosphate <=> beta-D-Glucose 6-phosphate in the cytosol. Glucose-6-Phosphate Isomerase (EC 5.1.3.15, 5.3.1.9), encoded by smf:Smon_1295.
- beta-D-Glucose 6-phosphate <=> D-fructose-6-phosphate in the cytosol. Glucose-6-Phosphate Isomerase (EC 5.3.1.9), encoded by smf:Smon_1295.
- H2O + Glucose-1-phosphate => Phosphate + ALPHA-D-GLUCOSE in the cytosol. Alpha-D-Glucose-1-Phosphate Phosphohydrolase (EC 3.1.3.10), encoded by smf:Smon_1231.
- Protein N-pros-phosphohistidine + ALPHA-D-GLUCOSE <=> 6-O-phosphonato-alpha-D-glucopyranose + Protein histidine in the cytosol. Protein-N(pai)-phosphohistidine:sugar N(pai)-phosphotransferase (EC 2.7.1.69), encoded by smf:Smon_0267 or smf:Smon_0407 or caw:Q783_04470.
- Salicin + Protein N-pros-phosphohistidine <=> Salicin-6P + Protein histidine in the cytosol. Protein-N(pai)-phosphohistidine:sugar N(pai)-phosphotransferase (EC 2.7.1.69), encoded by smf:Smon_0407.
- Ursin + Protein N-pros-phosphohistidine <=> Arbutin-6P + Protein histidine in the cytosol. Protein-N(pai)-phosphohistidine:sugar N(pai)-phosphotransferase (EC 2.7.1.69), encoded by smf:Smon_0407.
- ATP + ALPHA-D-GLUCOSE <=> ADP + H+ + 6-O-phosphonato-alpha-D-glucopyranose in the cytosol. ATP:alpha-D-glucose 6-phosphotransferase (EC 2.7.1.1, 2.7.1.2), encoded by fmo:C4N19_01680 or smf:Smon_0037 or myl:C3E77_01360 or smf:Smon_0799 or psyo:PB01_10045 or miu:ABE85_02535 or jag:GJA_2998.
- 6-O-phosphonato-alpha-D-glucopyranose <=> 6-O-phosphonato-beta-D-fructofuranose in the cytosol. RXN-6182 (EC 5.3.1.9), encoded by smf:Smon_1295.
- 1,6-di-O-phosphonato-beta-D-fructofuranose + H2O <=> 6-O-phosphonato-beta-D-fructofuranose + Phosphate in the cytosol. D-fructose 1,6-diphosphatase (EC 3.1.3.11), encoded by smf:Smon_0291.
- ATP + 6-O-phosphonato-beta-D-fructofuranose <=> ADP + H+ + 1,6-di-O-phosphonato-beta-D-fructofuranose in the cytosol. 6-phosphofructokinase (EC 2.7.1.11), encoded by smf:Smon_0412.
- 1,6-di-O-phosphonato-beta-D-fructofuranose <=> Glycerone-phosphate + Glyceraldehyde3-phosphate in the cytosol. 1,6-Diphosphofructose aldolase (EC 4.1.2.13), encoded by smf:Smon_0035.
- Glyceraldehyde3-phosphate <=> Glycerone-phosphate in the cytosol. Triosephosphate Isomerase (EC 5.3.1.1), encoded by smf:Smon_0794.
- NAD + Phosphate + Glyceraldehyde3-phosphate <=> 1,3-Bisphospho-D-glycerate + NADH + H+ in the cytosol. 3-phosphoglyceraldehyde dehydrogenase (EC 1.2.1.12, 1.2.1.59), encoded by smf:Smon_0018.
- ATP + 3-Phosphoglycerate <=> ADP + 1,3-Bisphospho-D-glycerate in the cytosol. 3-PGK (EC 2.7.2.3), encoded by smf:Smon_0135.
- H2O + NADP + Glyceraldehyde3-phosphate <=> NADPH + 2 H+ + 3-Phosphoglycerate in the cytosol. D-glyceraldehyde 3-phosphate:NADP+ oxidoreductase (EC 1.2.1.9), encoded by smf:Smon_0800.
- 3-Phosphoglycerate <=> 2-Phospho-D-glycerate in the cytosol. 2-Phospho-D-glycerate 2,3-phosphomutase (EC 5.4.2.1, 5.4.2.11, 5.4.2.12), encoded by pvg:CRN77_01180 or smf:Smon_1059.
- 2-Phospho-D-glycerate <=> Phosphoenolpyruvate + H2O in the cytosol. 14-3-2-protein (EC 4.2.1.11), encoded by smf:Smon_0967.
- ADP + Phosphoenolpyruvate + H+ <=> ATP + Pyruvate in the cytosol. ATP:pyruvate 2-O-phosphotransferase (EC 2.7.1.40), encoded by smf:Smon_0413.
- Pyruvate + TPP + H+ => 2-Hydroxyethyl-ThPP + CO2 in the cytosol. pyruvate dehydrogenase E1 component alpha subunit (EC 1.2.4.1, 2.2.1.6, 4.1.1.1), encoded by smf:Smon_1218 or smf:Smon_1217.
- Lipoamide + 2-Hydroxyethyl-ThPP <=> TPP + S-Acetyldihydrolipoamide in the cytosol. 2-(alpha-Hydroxyethyl)thiamine diphosphate:lipoamide (EC 1.2.4.1), encoded by smf:Smon_1218 or smf:Smon_1217.
- Dihydrolipoamide + Acetyl-CoA <=> CoA + S-Acetyldihydrolipoamide in the cytosol. DIHYDLIPACETRANS-RXN (EC 2.3.1.12), encoded by smf:Smon_1216.
- L-Lactate + NAD <=> NADH + Pyruvate + H+ in the cytosol. (S)-Lactate:NAD+ oxidoreductase (EC 1.1.1.27), encoded by smf:Smon_0985.
- 2 Oxidizedferredoxin + CoA + Pyruvate <=> 2 Reducedferredoxin + CO2 + Acetyl-CoA + H+ in the cytosol. pyruvate synthase (EC 1.2.7.-, 1.2.7.1), encoded by smf:Smon_0300.
- Ethanol + NAD <=> NADH + H+ + Acetaldehyde in the cytosol. ALCOHOL-DEHYDROG-RXN (EC 1.1.1.1, 1.1.1.71), encoded by smf:Smon_1052 or smf:Smon_0562.
- Glucose-1-phosphate <=> D-glucose-6-phosphate in the cytosol. Phosphoglucomutase (EC 5.4.2.2, 5.4.2.5), encoded by scou:SCORR_v1c07590 or smf:Smon_1378.
- Dihydrolipoamide-E + NAD <=> Enzyme N6-(lipoyl)lysine + NADH + H+ in the cytosol. Enzyme N6-(Dihydrolipoyl)Lysine:Nad+ Oxidoreductase; Dihydrolipoyl Dehydrogenase (EC 1.8.1.4), encoded by smf:Smon_1215.